Cardiolipin Biosynthesis CL(i-12:0/a-15:0/i-21:0/i-15:0)[rac] (SMP0363311)

Organism: Homo sapiens
Category: Metabolite Pathway / Metabolic

Summary:
Cardiolipin (CL) is an important component of the inner mitochondrial membrane where it constitutes about 20% of the total lipid composition. It is essential for the optimal function of numerous enzymes that are involved in mitochondrial energy metabolism (Wikipedia). Cardiolipin biosynthesis occurs mainly in the mitochondria, but there also exists an alternative synthesis route for CDP-diacylglycerol that takes place in the endoplasmic reticulum. This second route may supplement this pathway. All membrane-localized enzymes are coloured dark green in the image. First, dihydroxyacetone phosphate (or glycerone phosphate) from glycolysis is used by the cytosolic enzyme glycerol-3-phosphate dehydrogenase [NAD(+)] to synthesize sn-glycerol 3-phosphate. Second, the mitochondrial outer membrane enzyme glycerol-3-phosphate acyltransferase esterifies an acyl-group to the sn-1 position of sn-glycerol 3-phosphate to form 1-acyl-sn-glycerol 3-phosphate (lysophosphatidic acid or LPA). Third, the enzyme 1-acyl-sn-glycerol-3-phosphate acyltransferase converts LPA into phosphatidic acid (PA or 1,2-diacyl-sn-glycerol 3-phosphate) by esterifying an acyl-group to the sn-2 position of the glycerol backbone. PA is then transferred to the inner mitochondrial membrane to continue cardiolipin synthesis. Fourth, magnesium-dependent phosphatidate cytidylyltransferase catalyzes the conversion of PA into CDP-diacylglycerol. Fifth, CDP-diacylglycerol--glycerol-3-phosphate 3-phosphatidyltransferase synthesizes phosphatidylglycerophosphate (PGP). Sixth, phosphatidylglycerophosphatase and protein-tyrosine phosphatase dephosphorylates PGP to form phosphatidylglycerol (PG). Last, cardiolipin synthase catalyzes the synthesis of cardiolipin by transferring a phosphatidyl group from a second CDP-diacylglycerol to PG. It requires a divalent metal cation cofactor.

Reactions among these elements:
1. Dihydroxyacetone phosphate + NADH => Glycerol 3-phosphate + NAD; catalyst: Glycerol-3-phosphate dehydrogenase [NAD(+)], cytoplasmic (GPD1)
2. Isododecanoyl-CoA + Glycerol 3-phosphate => Coenzyme A + LysoPA(i-12:0/0:0); catalyst: Glycerol-3-phosphate acyltransferase (GPAM)
3. LysoPA(i-12:0/0:0) + Anteisopentadecanoyl-CoA => PA(i-12:0/a-15:0) + Coenzyme A; catalyst: 1-Acyl-sn-glycerol-3-phosphate acyltransferase epsilon (AGPAT5)
4. Cytidine triphosphate + PA(i-12:0/a-15:0) => Pyrophosphate + CDP-DG(i-12:0/a-15:0); catalyst: Phosphatidate cytidylyltransferase 2 (CDS2)
5. CDP-DG(i-12:0/a-15:0) + Glycerol 3-phosphate => PGP(i-12:0/a-15:0) + Cytidine monophosphate; catalyst: CDP-diacylglycerol--glycerol-3-phosphate 3-phosphatidyltransferase, mitochondrial (PGS1)

Proteins:
Glycerol-3-phosphate dehydrogenase [NAD(+)], cytoplasmic (GPD1, P21695); 1-Acyl-sn-glycerol-3-phosphate acyltransferase epsilon (AGPAT5, Q9NUQ2); Phosphatidate cytidylyltransferase 2 (CDS2, O95674); CDP-diacylglycerol--glycerol-3-phosphate 3-phosphatidyltransferase, mitochondrial (PGS1, Q32NB8); Phosphatidylglycerophosphatase and protein-tyrosine phosphatase 1 (PTPMT1, Q8WUK0); Cardiolipin synthase (CRLS1, Q9UJA2); Glycerol-3-phosphate acyltransferase

Genes in the diagram:
GPAM

Metabolites:
Anteisopentadecanoyl-CoA; CDP-DG(i-12:0/a-15:0); CDP-DG(i-21:0/i-15:0); Coenzyme A; Cytidine monophosphate; Cytidine triphosphate; Dihydroxyacetone phosphate; Glycerol 3-phosphate; Hydrogen Ion; Isododecanoyl-CoA; LysoPA(i-12:0/0:0); NAD; NADH; PA(i-12:0/a-15:0); PG(16:0/16:0); PGP(i-12:0/a-15:0); Phosphate; Pyrophosphate; Water

References:
PMID 16678169, PMID 21173190, PMID 18238778, PMID 16460752, PMID 24549054, PMID 7772607, PMID 14702039, PMID 17974005